Path2Models BMID000000142023: D-Arginine and D-ornithine metabolism
Organism: Lactobacillus rhamnosus (strain ATCC 53103 / GG)
1 reaction.
The model assigns no subsystems; reactions are grouped by the KEGG pathway of their KEGG reaction, so a group may be only a fragment of its pathway. Arrows are two-way because the pipeline did not curate directions.

1. ornithine racemase (MNXR6486_i), EC 5.1.1.10, 5.1.1.12, 5.1.1.9
   L-ornithinium(1+) <=> D-ornithinium(1+)  (intracellular)
   KEGG R00672